One subsystem of AGORA2 Streptococcus pneumoniae GA47281, a genome-scale metabolic model of Streptococcus pneumoniae GA47281, version 2.01: 8 reactions and 7 genes.

1. 4-hydroxy-tetrahydrodipicolinate synthase
   L-Aspartate 4-semialdehyde + Pyruvate ⇌ 4-hydroxy-tetrahydrodipicolinate + Water + proton  (cytosol)
   Genes: 760831.3.1030.peg

2. 4-hydroxy-tetrahydrodipicolinate reductase
   4-hydroxy-tetrahydrodipicolinate + proton + Nicotinamide adenine dinucleotide - reduced ⇌ Water + Nicotinamide adenine dinucleotide + 2,3,4,5-Tetrahydrodipicolinate  (cytosol)
   Genes: 760831.3.1491.peg

3. L,L-diaminopimelate aminotransferase (irreversible)
   L-glutamate + Water + proton + 2,3,4,5-Tetrahydrodipicolinate → LL-2,6-Diaminoheptanedioate + 2-Oxoglutarate  (cytosol)
   Genes: 760831.3.2022.peg

4. Acetyl-L,L-diaminopimelate aminotransferase, EC 2.6.1.-
   2-Oxoglutarate + N6-Acetyl-LL-2,6-diaminoheptanedioate ⇌ N Acetyl L 2 amino 6 oxopimelate + L-glutamate  (cytosol)
   Genes: 760831.3.2021.peg
   MetaNetX MNXR36038

5. 2,3,4,5-Tetrahydrodipicolinate conversion to L-2-Amino-6-oxopimelate (spontaneous)
   Water + proton + 2,3,4,5-Tetrahydrodipicolinate → L-2-Amino-6-oxopimelate  (cytosol)

6. N-acetyl-L,L-diaminopimelate deacetylase irreversible
   Water + N6-Acetyl-LL-2,6-diaminoheptanedioate → LL-2,6-Diaminoheptanedioate + Acetate  (cytosol)
   Genes: SPAR90_RS13145

7. diaminopimelate decarboxylase, EC 4.1.1.20
   meso-2,6-Diaminoheptanedioate + proton → Carbon dioxide + L-lysine  (cytosol)
   Genes: SPAR90_RS12575
   MetaNetX MNXR1430

8. lysine decarboxylase, EC 4.1.1.18
   proton + L-lysine → 1,5-Diaminopentane + Carbon dioxide  (cytosol)
   Genes: SPAR90_RS07660
   MetaNetX MNXR3346

Genes: 760831.3.2022.peg, 760831.3.1491.peg, 760831.3.1030.peg, 760831.3.2021.peg, SPAR90_RS13145, SPAR90_RS12575, SPAR90_RS07660

Subsystem: Lysine metabolism